AGORA 1.03 Corynebacterium ammoniagenes DSM 20306: Nucleotide salvage pathway
Organism: Corynebacterium ammoniagenes DSM 20306
4 reactions and 4 genes.

1. Adenine Phosphoribosyltransferase (ADPT), EC 2.4.2.7, 2.4.2.8
   Adenine + 5-Phospho-alpha-D-ribose 1-diphosphate → AMP + Diphosphate  (cytosol)
   Genes: g.2775.peg.1140

2. Guanine Phosphoribosyltransferase (GUAPRT), EC 2.4.2.22, 2.4.2.7, 2.4.2.8
   Guanine + 5-Phospho-alpha-D-ribose 1-diphosphate → GMP + Diphosphate  (cytosol)
   Genes: g.2775.peg.560

3. Hypoxanthine Phosphoribosyltransferase (Hypoxanthine) (HXPRT), EC 2.4.2.8
   Hypoxanthine + 5-Phospho-alpha-D-ribose 1-diphosphate → IMP + Diphosphate  (cytosol)
   Genes: g.2775.peg.560

4. uracil phosphoribosyltransferase (UPPRT), EC 2.4.2.9
   5-Phospho-alpha-D-ribose 1-diphosphate + uracil → Diphosphate + UMP  (cytosol)
   Genes: g.2775.peg.1519 and (g.2775.peg.1519 or g.2775.peg.1367)

Genes: g.2775.peg.1140, g.2775.peg.560, g.2775.peg.1519, g.2775.peg.1367